A KEGG organism pathway
Organism: Dictyoglomus thermophilum (Prokaryotes > Bacteria > Dictyoglomota > Dictyoglomus) (part 1 of 5)
The steps and any description are KEGG's general ones. This genome's genes are matched to them by orthology.

[Reaction sequence 1]
(1) Acetyl-[acyl-carrier protein] + Malonyl-[acyl-carrier protein] <=> Acetoacetyl-[acp]. Acetyl-[acyl-carrier protein] + Malonyl-[acyl-carrier protein] <=> Acetoacetyl-[acp] + CO2 + Acyl-carrier protein (R04355, EC 2.3.1.179). Catalysed by 3-oxoacyl-[acyl-carrier-protein] synthase II: DICTH_0796.
(2) Acetoacetyl-[acp] <=> (3R)-3-Hydroxybutanoyl-[acyl-carrier protein]. (3R)-3-Hydroxybutanoyl-[acyl-carrier protein] + NADP+ <=> Acetoacetyl-[acp] + NADPH + H+ (R04533, EC 1.1.1.100). Catalysed by 3-oxoacyl-[acyl-carrier protein] reductase: DICTH_0308, fabG (DICTH_0794).
(3) (3R)-3-Hydroxybutanoyl-[acyl-carrier protein] <=> But-2-enoyl-[acyl-carrier protein]. (3R)-3-Hydroxybutanoyl-[acyl-carrier protein] <=> But-2-enoyl-[acyl-carrier protein] + H2O (R04428, EC 4.2.1.59). Catalysed by 3-hydroxyacyl-[acyl-carrier-protein] dehydratase: fabZ (DICTH_0663).
(4) But-2-enoyl-[acyl-carrier protein] <=> Butyryl-[acp]. Butyryl-[acp] + NAD+ <=> But-2-enoyl-[acyl-carrier protein] + NADH + H+ (R04429, EC 1.3.1.9). Catalysed by enoyl-[acyl-carrier protein] reductase I: DICTH_0279. Alternatively: Butyryl-[acp] + NADP+ <=> But-2-enoyl-[acyl-carrier protein] + NADPH + H+ (R04430, EC 1.3.1.10). Catalysed by enoyl-[acyl-carrier protein] reductase I: DICTH_0279.
(5) Butyryl-[acp] + Malonyl-[acyl-carrier protein] <=> 3-Oxohexanoyl-[acp]. Butyryl-[acp] + Malonyl-[acyl-carrier protein] <=> 3-Oxohexanoyl-[acp] + CO2 + Acyl-carrier protein (R04952, EC 2.3.1.179). Catalysed by 3-oxoacyl-[acyl-carrier-protein] synthase II: DICTH_0796.
(6) 3-Oxohexanoyl-[acp] <=> (3R)-3-Hydroxyhexanoyl-[acyl-carrier protein]. (3R)-3-Hydroxyhexanoyl-[acyl-carrier protein] + NADP+ <=> 3-Oxohexanoyl-[acp] + NADPH + H+ (R04953, EC 1.1.1.100). Catalysed by 3-oxoacyl-[acyl-carrier protein] reductase: DICTH_0308, fabG.
(7) (3R)-3-Hydroxyhexanoyl-[acyl-carrier protein] <=> trans-Hex-2-enoyl-[acp]. (3R)-3-Hydroxyhexanoyl-[acyl-carrier protein] <=> trans-Hex-2-enoyl-[acp] + H2O (R04954, EC 4.2.1.59). Catalysed by 3-hydroxyacyl-[acyl-carrier-protein] dehydratase: fabZ.
(8) trans-Hex-2-enoyl-[acp] <=> Hexanoyl-[acp]. Hexanoyl-[acp] + NAD+ <=> trans-Hex-2-enoyl-[acp] + NADH + H+ (R04955, EC 1.3.1.9). Catalysed by enoyl-[acyl-carrier protein] reductase I: DICTH_0279. Alternatively: Hexanoyl-[acp] + NADP+ <=> trans-Hex-2-enoyl-[acp] + NADPH + H+ (R04956, EC 1.3.1.10). Catalysed by enoyl-[acyl-carrier protein] reductase I: DICTH_0279.
(9) Hexanoyl-[acp] + Malonyl-[acyl-carrier protein] <=> 3-Oxooctanoyl-[acp]. Hexanoyl-[acp] + Malonyl-[acyl-carrier protein] <=> 3-Oxooctanoyl-[acp] + CO2 + Acyl-carrier protein (R04957, EC 2.3.1.179). Catalysed by 3-oxoacyl-[acyl-carrier-protein] synthase II: DICTH_0796.
(10) 3-Oxooctanoyl-[acp] <=> (3R)-3-Hydroxyoctanoyl-[acyl-carrier protein]. (3R)-3-Hydroxyoctanoyl-[acyl-carrier protein] + NADP+ <=> 3-Oxooctanoyl-[acp] + NADPH + H+ (R04536, EC 1.1.1.100). Catalysed by 3-oxoacyl-[acyl-carrier protein] reductase: DICTH_0308, fabG.
(11) (3R)-3-Hydroxyoctanoyl-[acyl-carrier protein] <=> trans-Oct-2-enoyl-[acp]. (3R)-3-Hydroxyoctanoyl-[acyl-carrier protein] <=> trans-Oct-2-enoyl-[acp] + H2O (R04537, EC 4.2.1.59). Catalysed by 3-hydroxyacyl-[acyl-carrier-protein] dehydratase: fabZ.
(12) trans-Oct-2-enoyl-[acp] <=> Octanoyl-[acp]. Octanoyl-[acp] + NAD+ <=> trans-Oct-2-enoyl-[acp] + NADH + H+ (R04958, EC 1.3.1.9). Catalysed by enoyl-[acyl-carrier protein] reductase I: DICTH_0279. Alternatively: Octanoyl-[acp] + NADP+ <=> trans-Oct-2-enoyl-[acp] + NADPH + H+ (R04959, EC 1.3.1.10). Catalysed by enoyl-[acyl-carrier protein] reductase I: DICTH_0279.
(13) Octanoyl-[acp] + Malonyl-[acyl-carrier protein] <=> 3-Oxodecanoyl-[acp]. Octanoyl-[acp] + Malonyl-[acyl-carrier protein] <=> 3-Oxodecanoyl-[acp] + CO2 + Acyl-carrier protein (R04960, EC 2.3.1.179). Catalysed by 3-oxoacyl-[acyl-carrier-protein] synthase II: DICTH_0796.
(14) 3-Oxodecanoyl-[acp] <=> (3R)-3-Hydroxydecanoyl-[acyl-carrier protein]. (3R)-3-Hydroxydecanoyl-[acyl-carrier protein] + NADP+ <=> 3-Oxodecanoyl-[acp] + NADPH (R04534, EC 1.1.1.100). Catalysed by 3-oxoacyl-[acyl-carrier protein] reductase: DICTH_0308, fabG.
(15) (3R)-3-Hydroxydecanoyl-[acyl-carrier protein] <=> trans-Dec-2-enoyl-[acp]. (3R)-3-Hydroxydecanoyl-[acyl-carrier protein] <=> trans-Dec-2-enoyl-[acp] + H2O (R04535, EC 4.2.1.59). Catalysed by 3-hydroxyacyl-[acyl-carrier-protein] dehydratase: fabZ.
(16) trans-Dec-2-enoyl-[acp] <=> Decanoyl-[acp]. Decanoyl-[acp] + NAD+ <=> trans-Dec-2-enoyl-[acp] + NADH + H+ (R04961, EC 1.3.1.9). Catalysed by enoyl-[acyl-carrier protein] reductase I: DICTH_0279. Alternatively: Decanoyl-[acp] + NADP+ <=> trans-Dec-2-enoyl-[acp] + NADPH + H+ (R04962, EC 1.3.1.10). Catalysed by enoyl-[acyl-carrier protein] reductase I: DICTH_0279.
(17) Decanoyl-[acp] + Malonyl-[acyl-carrier protein] <=> 3-Oxododecanoyl-[acp]. Decanoyl-[acp] + Malonyl-[acyl-carrier protein] <=> 3-Oxododecanoyl-[acp] + CO2 + Acyl-carrier protein (R04963, EC 2.3.1.179). Catalysed by 3-oxoacyl-[acyl-carrier-protein] synthase II: DICTH_0796.
(18) 3-Oxododecanoyl-[acp] <=> (3R)-3-Hydroxydodecanoyl-[acyl-carrier protein]. (3R)-3-Hydroxydodecanoyl-[acyl-carrier protein] + NADP+ <=> 3-Oxododecanoyl-[acp] + NADPH + H+ (R04964, EC 1.1.1.100). Catalysed by 3-oxoacyl-[acyl-carrier protein] reductase: DICTH_0308, fabG.
(19) (3R)-3-Hydroxydodecanoyl-[acyl-carrier protein] <=> trans-Dodec-2-enoyl-[acp]. (3R)-3-Hydroxydodecanoyl-[acyl-carrier protein] <=> trans-Dodec-2-enoyl-[acp] + H2O (R04965, EC 4.2.1.59). Catalysed by 3-hydroxyacyl-[acyl-carrier-protein] dehydratase: fabZ.
(20) trans-Dodec-2-enoyl-[acp] <=> Dodecanoyl-[acyl-carrier protein]. Dodecanoyl-[acyl-carrier protein] + NAD+ <=> trans-Dodec-2-enoyl-[acp] + NADH + H+ (R04724, EC 1.3.1.9). Catalysed by enoyl-[acyl-carrier protein] reductase I: DICTH_0279. Alternatively: Dodecanoyl-[acyl-carrier protein] + NADP+ <=> trans-Dodec-2-enoyl-[acp] + NADPH + H+ (R04725, EC 1.3.1.10). Catalysed by enoyl-[acyl-carrier protein] reductase I: DICTH_0279.
(21) Dodecanoyl-[acyl-carrier protein] + Malonyl-[acyl-carrier protein] <=> 3-Oxotetradecanoyl-[acp]. Dodecanoyl-[acyl-carrier protein] + Malonyl-[acyl-carrier protein] <=> 3-Oxotetradecanoyl-[acp] + CO2 + Acyl-carrier protein (R04726, EC 2.3.1.179). Catalysed by 3-oxoacyl-[acyl-carrier-protein] synthase II: DICTH_0796.
(22) 3-Oxotetradecanoyl-[acp] <=> (3R)-3-Hydroxytetradecanoyl-[acyl-carrier protein]. (3R)-3-Hydroxytetradecanoyl-[acyl-carrier protein] + NADP+ <=> 3-Oxotetradecanoyl-[acp] + NADPH + H+ (R04566, EC 1.1.1.100). Catalysed by 3-oxoacyl-[acyl-carrier protein] reductase: DICTH_0308, fabG.
(23) (3R)-3-Hydroxytetradecanoyl-[acyl-carrier protein] <=> trans-Tetradec-2-enoyl-[acp]. (3R)-3-Hydroxytetradecanoyl-[acyl-carrier protein] <=> trans-Tetradec-2-enoyl-[acp] + H2O (R04568, EC 4.2.1.59). Catalysed by 3-hydroxyacyl-[acyl-carrier-protein] dehydratase: fabZ.
(24) trans-Tetradec-2-enoyl-[acp] <=> Tetradecanoyl-[acp]. Tetradecanoyl-[acp] + NAD+ <=> trans-Tetradec-2-enoyl-[acp] + NADH + H+ (R04966, EC 1.3.1.9). Catalysed by enoyl-[acyl-carrier protein] reductase I: DICTH_0279. Alternatively: Tetradecanoyl-[acp] + NADP+ <=> trans-Tetradec-2-enoyl-[acp] + NADPH + H+ (R04967, EC 1.3.1.10). Catalysed by enoyl-[acyl-carrier protein] reductase I: DICTH_0279.
(25) Tetradecanoyl-[acp] + Malonyl-[acyl-carrier protein] <=> 3-Oxohexadecanoyl-[acp]. Tetradecanoyl-[acp] + Malonyl-[acyl-carrier protein] <=> 3-Oxohexadecanoyl-[acp] + CO2 + Acyl-carrier protein (R04968, EC 2.3.1.179). Catalysed by 3-oxoacyl-[acyl-carrier-protein] synthase II: DICTH_0796.
(26) 3-Oxohexadecanoyl-[acp] <=> (3R)-3-Hydroxypalmitoyl-[acyl-carrier protein]. (3R)-3-Hydroxypalmitoyl-[acyl-carrier protein] + NADP+ <=> 3-Oxohexadecanoyl-[acp] + NADPH + H+ (R04543, EC 1.1.1.100). Catalysed by 3-oxoacyl-[acyl-carrier protein] reductase: DICTH_0308, fabG.
(27) (3R)-3-Hydroxypalmitoyl-[acyl-carrier protein] <=> trans-Hexadec-2-enoyl-[acp]. (3R)-3-Hydroxypalmitoyl-[acyl-carrier protein] <=> trans-Hexadec-2-enoyl-[acp] + H2O (R04544, EC 4.2.1.59). Catalysed by 3-hydroxyacyl-[acyl-carrier-protein] dehydratase: fabZ.
(28) trans-Hexadec-2-enoyl-[acp] <=> Hexadecanoyl-[acp]. Hexadecanoyl-[acp] + NAD+ <=> trans-Hexadec-2-enoyl-[acp] + NADH + H+ (R04969, EC 1.3.1.9). Catalysed by enoyl-[acyl-carrier protein] reductase I: DICTH_0279. Alternatively: Hexadecanoyl-[acp] + NADP+ <=> trans-Hexadec-2-enoyl-[acp] + NADPH + H+ (R04970, EC 1.3.1.10). Catalysed by enoyl-[acyl-carrier protein] reductase I: DICTH_0279.

[Reaction sequence 2]
(1) Pyruvate <=> (S)-2-Acetolactate. (S)-2-Acetolactate + CO2 <=> 2 Pyruvate (R00226, EC 2.2.1.6). Catalysed by acetolactate synthase I/II/III large subunit: ilvB (DICTH_1060); acetolactate synthase I/III small subunit: ilvN (DICTH_1061).
(2) (S)-2-Acetolactate <=> 3-Hydroxy-3-methyl-2-oxobutanoic acid (R05071, EC 1.1.1.86). Catalysed by ketol-acid reductoisomerase: ilvC (DICTH_1062).
(3) 3-Hydroxy-3-methyl-2-oxobutanoic acid => (R)-2,3-Dihydroxy-3-methylbutanoate. (R)-2,3-Dihydroxy-3-methylbutanoate + NADP+ <=> 3-Hydroxy-3-methyl-2-oxobutanoic acid + NADPH + H+ (R04440, EC 1.1.1.86). Catalysed by ketol-acid reductoisomerase: ilvC.
Alternative to steps 2-3: (S)-2-Acetolactate => (R)-2,3-Dihydroxy-3-methylbutanoate. (R)-2,3-Dihydroxy-3-methylbutanoate + NADP+ <=> (S)-2-Acetolactate + NADPH + H+ (R04439, EC 1.1.1.86). Catalysed by ketol-acid reductoisomerase: ilvC.
(4) (R)-2,3-Dihydroxy-3-methylbutanoate <=> 3-Methyl-2-oxobutanoic acid. (R)-2,3-Dihydroxy-3-methylbutanoate <=> 3-Methyl-2-oxobutanoic acid + H2O (R04441, EC 4.2.1.9). Catalysed by dihydroxy-acid dehydratase: ilvD (DICTH_1644).
(5) 3-Methyl-2-oxobutanoic acid <=> L-Valine. L-Valine + 2-Oxoglutarate <=> 3-Methyl-2-oxobutanoic acid + L-Glutamate (R01214, EC 2.6.1.42). Catalysed by branched-chain amino acid aminotransferase: ilvE (DICTH_1250).
(6) New starting compound: 2-Oxobutanoate <=> (S)-2-Aceto-2-hydroxybutanoate. Pyruvate + 2-Oxobutanoate <=> (S)-2-Aceto-2-hydroxybutanoate + CO2 (R08648, EC 2.2.1.6). Catalysed by acetolactate synthase I/II/III large subunit: ilvB; acetolactate synthase I/III small subunit: ilvN.
(7) (S)-2-Aceto-2-hydroxybutanoate <=> (R)-3-Hydroxy-3-methyl-2-oxopentanoate (R05069, EC 1.1.1.86). Catalysed by ketol-acid reductoisomerase: ilvC.
(8) (R)-3-Hydroxy-3-methyl-2-oxopentanoate => (R)-2,3-Dihydroxy-3-methylpentanoate. (R)-2,3-Dihydroxy-3-methylpentanoate + NADP+ <=> (R)-3-Hydroxy-3-methyl-2-oxopentanoate + NADPH + H+ (R05068, EC 1.1.1.86). Catalysed by ketol-acid reductoisomerase: ilvC.
(9) (R)-2,3-Dihydroxy-3-methylpentanoate <=> (S)-3-Methyl-2-oxopentanoic acid. (R)-2,3-Dihydroxy-3-methylpentanoate <=> (S)-3-Methyl-2-oxopentanoic acid + H2O (R05070, EC 4.2.1.9). Catalysed by dihydroxy-acid dehydratase: ilvD.
(10) (S)-3-Methyl-2-oxopentanoic acid <=> L-Isoleucine. L-Isoleucine + 2-Oxoglutarate <=> (S)-3-Methyl-2-oxopentanoic acid + L-Glutamate (R02199, EC 2.6.1.42). Catalysed by branched-chain amino acid aminotransferase: ilvE.

[Reaction sequence 3]
(1) 5-Phospho-alpha-D-ribose 1-diphosphate <=> 1-(5-Phospho-D-ribosyl)-ATP. 1-(5-Phospho-D-ribosyl)-ATP + Diphosphate <=> ATP + 5-Phospho-alpha-D-ribose 1-diphosphate (R01071, EC 2.4.2.17). Catalysed by ATP phosphoribosyltransferase: DICTH_0992; ATP phosphoribosyltransferase regulatory subunit: DICTH_0991.
(2) 1-(5-Phospho-D-ribosyl)-ATP <=> Phosphoribosyl-AMP. 1-(5-Phospho-D-ribosyl)-ATP + H2O <=> Phosphoribosyl-AMP + Diphosphate (R04035, EC 3.6.1.31). Catalysed by phosphoribosyl-AMP cyclohydrolase / phosphoribosyl-ATP pyrophosphohydrolase: DICTH_0999.
(3) Phosphoribosyl-AMP <=> 5-(5-Phospho-D-ribosylaminoformimino)-1-(5-phosphoribosyl)-imidazole-4-carboxamide. Phosphoribosyl-AMP + H2O <=> 5-(5-Phospho-D-ribosylaminoformimino)-1-(5-phosphoribosyl)-imidazole-4-carboxamide (R04037, EC 3.5.4.19). Catalysed by phosphoribosyl-AMP cyclohydrolase / phosphoribosyl-ATP pyrophosphohydrolase: DICTH_0999.
(4) 5-(5-Phospho-D-ribosylaminoformimino)-1-(5-phosphoribosyl)-imidazole-4-carboxamide <=> N-(5'-Phospho-D-1'-ribulosylformimino)-5-amino-1-(5''-phospho-D-ribosyl)-4-imidazolecarboxamide (R04640, EC 5.3.1.16). Catalysed by phosphoribosylformimino-5-aminoimidazole carboxamide ribotide isomerase: DICTH_0997.
(5) N-(5'-Phospho-D-1'-ribulosylformimino)-5-amino-1-(5''-phospho-D-ribosyl)-4-imidazolecarboxamide <=> D-erythro-1-(Imidazol-4-yl)glycerol 3-phosphate. N-(5'-Phospho-D-1'-ribulosylformimino)-5-amino-1-(5''-phospho-D-ribosyl)-4-imidazolecarboxamide + L-Glutamine <=> D-erythro-1-(Imidazol-4-yl)glycerol 3-phosphate + 1-(5'-Phosphoribosyl)-5-amino-4-imidazolecarboxamide + L-Glutamate (R04558, EC 4.3.2.10). Catalysed by imidazole glycerol-phosphate synthase subunit HisF: hisF (DICTH_0998); imidazole glycerol-phosphate synthase subunit HisH: hisH (DICTH_0996).
(6) D-erythro-1-(Imidazol-4-yl)glycerol 3-phosphate <=> 3-(Imidazol-4-yl)-2-oxopropyl phosphate. D-erythro-1-(Imidazol-4-yl)glycerol 3-phosphate <=> 3-(Imidazol-4-yl)-2-oxopropyl phosphate + H2O (R03457, EC 4.2.1.19). Catalysed by imidazoleglycerol-phosphate dehydratase: hisB (DICTH_0995).
(7) 3-(Imidazol-4-yl)-2-oxopropyl phosphate <=> L-Histidinol phosphate. L-Histidinol phosphate + 2-Oxoglutarate <=> 3-(Imidazol-4-yl)-2-oxopropyl phosphate + L-Glutamate (R03243, EC 2.6.1.9). Catalysed by histidinol-phosphate aminotransferase: hisC (DICTH_0994).
(8) L-Histidinol phosphate <=> L-Histidinol. L-Histidinol phosphate + H2O <=> L-Histidinol + Orthophosphate (R03013, EC 3.1.3.15). Catalysed by histidinol-phosphatase (PHP family): DICTH_1913.
(9) L-Histidinol <=> L-Histidinal. L-Histidinol + NAD+ <=> L-Histidinal + NADH + H+ (R03012, EC 1.1.1.23). Catalysed by histidinol dehydrogenase: hisD (DICTH_0993).
(10) L-Histidinal <=> L-Histidine. L-Histidinal + H2O + NAD+ <=> L-Histidine + NADH + H+ (R01163, EC 1.1.1.23). Catalysed by histidinol dehydrogenase: hisD.

[Reaction sequence 4]
(1) alpha-D-Glucose <=> alpha-D-Glucose 6-phosphate. ATP + alpha-D-Glucose <=> ADP + alpha-D-Glucose 6-phosphate (R01786, EC 2.7.1.2). Catalysed by glucokinase: DICTH_0734, DICTH_0988.
(2) alpha-D-Glucose 6-phosphate <=> D-Fructose 6-phosphate (R13199, EC 5.3.1.9). Catalysed by glucose/mannose-6-phosphate isomerase: DICTH_1167.
(3) D-Fructose 6-phosphate <=> D-Fructose 1,6-bisphosphate. ATP + D-Fructose 6-phosphate <=> ADP + D-Fructose 1,6-bisphosphate (R00756, EC 2.7.1.11). Catalysed by 6-phosphofructokinase 1: pfkA (DICTH_1280); ATP-dependent phosphofructokinase / diphosphate-dependent phosphofructokinase: DICTH_1276.
(4) D-Fructose 1,6-bisphosphate <=> Glycerone phosphate + D-Glyceraldehyde 3-phosphate (R01068, EC 4.1.2.13). Catalysed by fructose-bisphosphate aldolase, class II: fba (DICTH_1737).
(5) Glycerone phosphate <=> D-Glyceraldehyde 3-phosphate. D-Glyceraldehyde 3-phosphate <=> Glycerone phosphate (R01015, EC 5.3.1.1). Catalysed by triosephosphate isomerase (TIM): tpiA (DICTH_1005).
(6) D-Glyceraldehyde 3-phosphate <=> 3-Phospho-D-glyceroyl phosphate. D-Glyceraldehyde 3-phosphate + Orthophosphate + NAD+ <=> 3-Phospho-D-glyceroyl phosphate + NADH + H+ (R01061, EC 1.2.1.12). Catalysed by glyceraldehyde 3-phosphate dehydrogenase (phosphorylating): gap (DICTH_1453).
(7) 3-Phospho-D-glyceroyl phosphate <=> 3-Phospho-D-glycerate. ATP + 3-Phospho-D-glycerate <=> ADP + 3-Phospho-D-glyceroyl phosphate (R01512, EC 2.7.2.3). Catalysed by phosphoglycerate kinase: pgk (DICTH_1003).
(8) 3-Phospho-D-glycerate <=> 2-Phospho-D-glycerate. 2-Phospho-D-glycerate <=> 3-Phospho-D-glycerate (R01518, EC 5.4.2.12). Catalysed by 2,3-bisphosphoglycerate-independent phosphoglycerate mutase: DICTH_1708.
(9) 2-Phospho-D-glycerate <=> Phosphoenolpyruvate. 2-Phospho-D-glycerate <=> Phosphoenolpyruvate + H2O (R00658, EC 4.2.1.11). Catalysed by enolase 1/2/3: eno (DICTH_1319).
(10) Phosphoenolpyruvate <=> Pyruvate. ATP + Pyruvate <=> ADP + Phosphoenolpyruvate (R00200, EC 2.7.1.40). Catalysed by pyruvate kinase: pyk (DICTH_1686).

[Reaction sequence 5]
(1) L-Aspartate <=> 4-Phospho-L-aspartate. ATP + L-Aspartate <=> ADP + 4-Phospho-L-aspartate (R00480, EC 2.7.2.4). Catalysed by aspartate kinase: DICTH_1256.
(2) 4-Phospho-L-aspartate <=> L-Aspartate 4-semialdehyde. L-Aspartate 4-semialdehyde + Orthophosphate + NADP+ <=> 4-Phospho-L-aspartate + NADPH + H+ (R02291, EC 1.2.1.11). Catalysed by aspartate-semialdehyde dehydrogenase: asd (DICTH_1255).
(3) L-Aspartate 4-semialdehyde <=> (2S,4S)-4-Hydroxy-2,3,4,5-tetrahydrodipicolinate. L-Aspartate 4-semialdehyde + Pyruvate <=> (2S,4S)-4-Hydroxy-2,3,4,5-tetrahydrodipicolinate + H2O (R10147, EC 4.3.3.7). Catalysed by 4-hydroxy-tetrahydrodipicolinate synthase: dapA (DICTH_1021).
(4) (2S,4S)-4-Hydroxy-2,3,4,5-tetrahydrodipicolinate <=> 2,3,4,5-Tetrahydrodipicolinate. 2,3,4,5-Tetrahydrodipicolinate + NAD+ + H2O <=> (2S,4S)-4-Hydroxy-2,3,4,5-tetrahydrodipicolinate + NADH + H+ (R04198, EC 1.17.1.8). Catalysed by 4-hydroxy-tetrahydrodipicolinate reductase: dapB (DICTH_1020). Alternatively: 2,3,4,5-Tetrahydrodipicolinate + NADP+ + H2O <=> (2S,4S)-4-Hydroxy-2,3,4,5-tetrahydrodipicolinate + NADPH + H+ (R04199, EC 1.17.1.8). Catalysed by 4-hydroxy-tetrahydrodipicolinate reductase: dapB.
(5) 2,3,4,5-Tetrahydrodipicolinate <=> LL-2,6-Diaminoheptanedioate. LL-2,6-Diaminoheptanedioate + 2-Oxoglutarate <=> 2,3,4,5-Tetrahydrodipicolinate + L-Glutamate + H2O (R07613, EC 2.6.1.83). Catalysed by LL-diaminopimelate aminotransferase: DICTH_0944.
(6) LL-2,6-Diaminoheptanedioate <=> meso-2,6-Diaminoheptanedioate (R02735, EC 5.1.1.7). Catalysed by diaminopimelate epimerase: dapF (DICTH_0614).
(7) meso-2,6-Diaminoheptanedioate <=> L-Lysine. meso-2,6-Diaminoheptanedioate <=> L-Lysine + CO2 (R00451, EC 4.1.1.20). Catalysed by diaminopimelate decarboxylase: lysA (DICTH_1251).

[Reaction sequence 6]
(1) D-Fructose 6-phosphate <=> D-Glucosamine 6-phosphate. L-Glutamine + D-Fructose 6-phosphate <=> L-Glutamate + D-Glucosamine 6-phosphate (R00768, EC 2.6.1.16). Catalysed by glutamine---fructose-6-phosphate transaminase (isomerizing): DICTH_0110, glmS (DICTH_0877), DICTH_1510.
(2) D-Glucosamine 6-phosphate <=> alpha-D-Glucosamine 1-phosphate. alpha-D-Glucosamine 1-phosphate <=> D-Glucosamine 6-phosphate (R02060, EC 5.4.2.10). Catalysed by phosphoglucosamine mutase: DICTH_0875.
(3) alpha-D-Glucosamine 1-phosphate <=> N-Acetyl-alpha-D-glucosamine 1-phosphate. Acetyl-CoA + alpha-D-Glucosamine 1-phosphate <=> CoA + N-Acetyl-alpha-D-glucosamine 1-phosphate (R05332, EC 2.3.1.157). Catalysed by bifunctional UDP-N-acetylglucosamine pyrophosphorylase / glucosamine-1-phosphate N-acetyltransferase: DICTH_0625; glucosamine-1-phosphate N-acetyltransferase: DICTH_1522.
(4) N-Acetyl-alpha-D-glucosamine 1-phosphate <=> UDP-N-acetyl-alpha-D-glucosamine. UTP + N-Acetyl-alpha-D-glucosamine 1-phosphate <=> Diphosphate + UDP-N-acetyl-alpha-D-glucosamine (R00416, EC 2.7.7.23). Catalysed by bifunctional UDP-N-acetylglucosamine pyrophosphorylase / glucosamine-1-phosphate N-acetyltransferase: DICTH_0625.
(5) UDP-N-acetyl-alpha-D-glucosamine <=> UDP-N-acetyl-3-(1-carboxyvinyl)-D-glucosamine. Phosphoenolpyruvate + UDP-N-acetyl-alpha-D-glucosamine <=> UDP-N-acetyl-3-(1-carboxyvinyl)-D-glucosamine + Orthophosphate (R00660, EC 2.5.1.7). Catalysed by UDP-N-acetylglucosamine 1-carboxyvinyltransferase: murA (DICTH_0654).
(6) UDP-N-acetyl-3-(1-carboxyvinyl)-D-glucosamine <=> UDP-N-acetylmuramate. UDP-N-acetylmuramate + NAD+ <=> UDP-N-acetyl-3-(1-carboxyvinyl)-D-glucosamine + NADH + H+ (R03191, EC 1.3.1.98). Catalysed by UDP-N-acetylmuramate dehydrogenase: murB (DICTH_1130). Alternatively: UDP-N-acetylmuramate + NADP+ <=> UDP-N-acetyl-3-(1-carboxyvinyl)-D-glucosamine + NADPH + H+ (R03192, EC 1.3.1.98). Catalysed by UDP-N-acetylmuramate dehydrogenase: murB.

[Reaction sequence 7]
(1) Chorismate <=> Anthranilate. Chorismate + Ammonia <=> Anthranilate + Pyruvate + H2O (R00985, EC 4.1.3.27). Catalysed by anthranilate synthase component I: trpE (DICTH_0529); anthranilate synthase component II: DICTH_0530. Alternatively: Chorismate + L-Glutamine <=> Anthranilate + Pyruvate + L-Glutamate (R00986, EC 4.1.3.27). Catalysed by anthranilate synthase component I: trpE; anthranilate synthase component II: DICTH_0530.
(2) Anthranilate <=> N-(5-Phospho-D-ribosyl)anthranilate. N-(5-Phospho-D-ribosyl)anthranilate + Diphosphate <=> Anthranilate + 5-Phospho-alpha-D-ribose 1-diphosphate (R01073, EC 2.4.2.18). Catalysed by anthranilate phosphoribosyltransferase: trpD (DICTH_0531).
(3) N-(5-Phospho-D-ribosyl)anthranilate <=> 1-(2-Carboxyphenylamino)-1-deoxy-D-ribulose 5-phosphate (R03509, EC 5.3.1.24). Catalysed by phosphoribosylanthranilate isomerase: trpF (DICTH_0533).
(4) 1-(2-Carboxyphenylamino)-1-deoxy-D-ribulose 5-phosphate <=> Indoleglycerol phosphate. 1-(2-Carboxyphenylamino)-1-deoxy-D-ribulose 5-phosphate <=> Indoleglycerol phosphate + CO2 + H2O (R03508, EC 4.1.1.48). Catalysed by indole-3-glycerol phosphate synthase: trpC (DICTH_0532).
(5) Indoleglycerol phosphate <=> L-Tryptophan. L-Serine + Indoleglycerol phosphate <=> L-Tryptophan + D-Glyceraldehyde 3-phosphate + H2O (R02722, EC 4.2.1.20). Catalysed by tryptophan synthase alpha chain: trpA (DICTH_0535); tryptophan synthase beta chain: trpB (DICTH_0534); tryptophan synthase beta chain: DICTH_1154.

[Reaction sequence 8]
(1) L-Aspartate <=> 4-Phospho-L-aspartate. Reaction R00480 (DICTH_1256), as in step 1 of reaction sequence 5.
(2) 4-Phospho-L-aspartate <=> L-Aspartate 4-semialdehyde. Reaction R02291 (asd), as in step 2 of reaction sequence 5.
(3) L-Aspartate 4-semialdehyde <=> L-Homoserine. L-Homoserine + NAD+ <=> L-Aspartate 4-semialdehyde + NADH + H+ (R01773, EC 1.1.1.3). Catalysed by homoserine dehydrogenase: DICTH_1252. Alternatively: L-Homoserine + NADP+ <=> L-Aspartate 4-semialdehyde + NADPH + H+ (R01775, EC 1.1.1.3). Catalysed by homoserine dehydrogenase: DICTH_1252.
(4) L-Homoserine <=> O-Phospho-L-homoserine. ATP + L-Homoserine <=> ADP + O-Phospho-L-homoserine (R01771, EC 2.7.1.39). Catalysed by homoserine kinase: thrB (DICTH_1254).
(5) O-Phospho-L-homoserine <=> L-Threonine. O-Phospho-L-homoserine + H2O <=> L-Threonine + Orthophosphate (R01466, EC 4.2.3.1). Catalysed by threonine synthase: thrC (DICTH_1253).

[Reaction sequence 9]
(1) L-Glutamate <=> N-Acetyl-L-glutamate. Acetyl-CoA + L-Glutamate <=> CoA + N-Acetyl-L-glutamate (R00259, EC 2.3.1.1). Catalysed by amino-acid N-acetyltransferase: DICTH_0800; glutamate N-acetyltransferase / amino-acid N-acetyltransferase: argJ (DICTH_1675).
(2) N-Acetyl-L-glutamate <=> N-Acetyl-L-glutamate 5-phosphate. ATP + N-Acetyl-L-glutamate <=> ADP + N-Acetyl-L-glutamate 5-phosphate (R02649, EC 2.7.2.8). Catalysed by acetylglutamate kinase: argB (DICTH_1241).
(3) N-Acetyl-L-glutamate 5-phosphate <=> N-Acetyl-L-glutamate 5-semialdehyde. N-Acetyl-L-glutamate 5-semialdehyde + Orthophosphate + NADP+ <=> N-Acetyl-L-glutamate 5-phosphate + NADPH + H+ (R03443, EC 1.2.1.38). Catalysed by N-acetyl-gamma-glutamyl-phosphate reductase: argC (DICTH_1676).
(4) N-Acetyl-L-glutamate 5-semialdehyde <=> N-Acetylornithine. N-Acetylornithine + 2-Oxoglutarate <=> N-Acetyl-L-glutamate 5-semialdehyde + L-Glutamate (R02283, EC 2.6.1.11). Catalysed by acetylornithine/N-succinyldiaminopimelate aminotransferase: DICTH_1674.
(5) N-Acetylornithine <=> L-Ornithine. N-Acetylornithine + L-Glutamate <=> L-Ornithine + N-Acetyl-L-glutamate (R02282, EC 2.3.1.35). Catalysed by glutamate N-acetyltransferase / amino-acid N-acetyltransferase: argJ.

[Reaction sequence 10]
(1) L-Aspartate <=> Iminoaspartate. L-Aspartate + Oxygen <=> Iminoaspartate + Hydrogen peroxide (R00481, EC 1.4.3.16). Catalysed by L-aspartate oxidase: nadB (DICTH_0589).
(2) Iminoaspartate <=> Quinolinate. Quinolinate + 2 H2O + Orthophosphate <=> Iminoaspartate + Glycerone phosphate (R04292, EC 2.5.1.72). Catalysed by quinolinate synthase: nadA (DICTH_0590).
(3) Quinolinate <=> Nicotinate D-ribonucleotide. Nicotinate D-ribonucleotide + Diphosphate + CO2 <=> Quinolinate + 5-Phospho-alpha-D-ribose 1-diphosphate (R03348, EC 2.4.2.19). Catalysed by nicotinate-nucleotide pyrophosphorylase (carboxylating): nadC (DICTH_0588).
(4) Nicotinate D-ribonucleotide <=> Deamino-NAD+. ATP + Nicotinate D-ribonucleotide <=> Diphosphate + Deamino-NAD+ (R03005, EC 2.7.7.18). Catalysed by nicotinate-nucleotide adenylyltransferase: nadD (DICTH_1174).
(5) Deamino-NAD+ <=> NAD+. ATP + Deamino-NAD+ + L-Glutamine + H2O <=> AMP + Diphosphate + NAD+ + L-Glutamate (R00257, EC 6.3.5.1). Catalysed by NAD+ synthase (glutamine-hydrolysing): DICTH_0172, DICTH_1909.

[Reaction sequence 11]
(1) Tetrahydrofolate <=> 5,10-Methylenetetrahydrofolate. 5,10-Methylenetetrahydrofolate + Glycine + H2O <=> Tetrahydrofolate + L-Serine (R00945, EC 2.1.2.1). Catalysed by glycine hydroxymethyltransferase: glyA (DICTH_0652).
(2) 5,10-Methylenetetrahydrofolate <=> 5,10-Methenyltetrahydrofolate. 5,10-Methylenetetrahydrofolate + NADP+ <=> 5,10-Methenyltetrahydrofolate + NADPH (R01220, EC 1.5.1.5). Catalysed by methylenetetrahydrofolate dehydrogenase (NADP+) / methenyltetrahydrofolate cyclohydrolase: DICTH_1526.
(3) 5,10-Methenyltetrahydrofolate <=> 10-Formyltetrahydrofolate. 5,10-Methenyltetrahydrofolate + H2O <=> 10-Formyltetrahydrofolate + H+ (R01655, EC 3.5.4.9). Catalysed by methylenetetrahydrofolate dehydrogenase (NADP+) / methenyltetrahydrofolate cyclohydrolase: DICTH_1526; methenyltetrahydrofolate cyclohydrolase: DICTH_0536.
(4) 10-Formyltetrahydrofolate <=> Tetrahydrofolate. Tetrahydrofolate + Formate + ATP <=> ADP + Orthophosphate + 10-Formyltetrahydrofolate (R00943, EC 6.3.4.3). Catalysed by formate--tetrahydrofolate ligase: fhs (DICTH_1527).

[Reaction sequence 12]
(1) Glycine + Lipoylprotein <=> [Protein]-S8-aminomethyldihydrolipoyllysine + CO2 (R03425, EC 1.4.4.2). Catalysed by glycine cleavage system P protein (glycine dehydrogenase) subunit 1: DICTH_1407; glycine cleavage system P protein (glycine dehydrogenase) subunit 2: DICTH_1408.
(2) [Protein]-S8-aminomethyldihydrolipoyllysine + Tetrahydrofolate <=> Dihydrolipoylprotein + 5,10-Methylenetetrahydrofolate + Ammonia (R04125, EC 2.1.2.10). Catalysed by glycine cleavage system T protein (aminomethyltransferase): gcvT (DICTH_1405).
(3) Dihydrolipoylprotein <=> Lipoylprotein. Dihydrolipoylprotein + NAD+ <=> Lipoylprotein + NADH + H+ (R03815, EC 1.8.1.4). Catalysed by dihydrolipoyl dehydrogenase: lpdA (DICTH_0388).
(4) From the substrate of step 2: Glycine + Tetrahydrofolate <=> Ammonia + 5,10-Methylenetetrahydrofolate. Glycine + Tetrahydrofolate + NAD+ <=> 5,10-Methylenetetrahydrofolate + Ammonia + CO2 + NADH + H+ (R01221, EC 1.4.1.27). Catalysed by glycine cleavage system P protein (glycine dehydrogenase) subunit 1: DICTH_1407; glycine cleavage system P protein (glycine dehydrogenase) subunit 2: DICTH_1408; dihydrolipoyl dehydrogenase: lpdA; glycine cleavage system T protein (aminomethyltransferase): gcvT; glycine cleavage system H protein: gcvH (DICTH_1406).

[Reaction sequence 13]
(1) 3-Methyl-2-oxobutanoic acid + Acetyl-CoA <=> alpha-Isopropylmalate. alpha-Isopropylmalate + CoA <=> Acetyl-CoA + 3-Methyl-2-oxobutanoic acid + H2O (R01213, EC 2.3.3.13). Catalysed by 2-isopropylmalate synthase: leuA (DICTH_1063), DICTH_1068.
(2) alpha-Isopropylmalate => (2R,3S)-3-Isopropylmalate. alpha-Isopropylmalate <=> 2-Isopropylmaleate + H2O (R03968, EC 4.2.1.33). Catalysed by 3-isopropylmalate/(R)-2-methylmalate dehydratase large subunit: leuC (DICTH_1064), DICTH_1520; 3-isopropylmalate/(R)-2-methylmalate dehydratase small subunit: leuD (DICTH_1065), DICTH_1521. Then: (2R,3S)-3-Isopropylmalate <=> 2-Isopropylmaleate + H2O (R04001, EC 4.2.1.33). Catalysed by 3-isopropylmalate/(R)-2-methylmalate dehydratase large subunit: leuC, DICTH_1520; 3-isopropylmalate/(R)-2-methylmalate dehydratase small subunit: leuD, DICTH_1521.
(3) (2R,3S)-3-Isopropylmalate <=> 4-Methyl-2-oxopentanoate. (2R,3S)-3-Isopropylmalate + NAD+ <=> (2S)-2-Isopropyl-3-oxosuccinate + NADH + H+ (R04426, EC 1.1.1.85). Catalysed by 3-isopropylmalate dehydrogenase: leuB (DICTH_1066). Then: 4-Methyl-2-oxopentanoate + CO2 <=> (2S)-2-Isopropyl-3-oxosuccinate (R01652). Non-enzymatic.

The pathway described above: Metabolic pathways - Dictyoglomus thermophilum
KEGG pathway dth01100
Class: Pathway map
